One subsystem of E3R09 (sirno/niche_expansion_data), a genome-scale metabolic model of an organism or community that the file does not name: 10 reactions and 6 genes.
The model file names no subsystems; reactions are grouped by the subsystem or pathway that their identifiers have in BiGG, VMH, KEGG or MetaCyc, so a group may be only a fragment of its pathway.

1. Dihydroxy acid dehydratase  2 3 dihydroxy 3 methylpentanoate
   (R)-2,3-Dihydroxy-3-methylpentanoate => H2O + R 2 Oxo 3 methylpentanoate  (cytosol)

2. Isoleucine dehydrogenase, EC 1.4.1.20, 1.4.1.9
   H2O + L-Isoleucine + NAD+ <=> H+ + NADH + Ammonium + R 2 Oxo 3 methylpentanoate  (cytosol)
   Genes: SEED_fig_6666666_289261_peg_2118

3. Imidazole glycerol 3 phosphate synthase, EC 2.4.2.-, 4.1.3.-, 4.3.2.
   L-Glutamine + 5-[(5-phospho-1-deoxyribulos-1-ylamino)methylideneamino]-1-(5-phosphoribosyl)imidazole-4-carboxamide => 5-Amino-1-(5-Phospho-D-ribosyl)imidazole-4-carboxamide + D-erythro-1-(Imidazol-4-yl)glycerol 3-phosphate + L-Glutamate + 2 H+  (cytosol)
   Genes: SEED_fig_6666666_289261_peg_2592

4. Imidazolonepropionase, EC 3.5.2, 3.5.2.7
   H2O + 4-Imidazolone-5-propanoate => N-Formimidoyl-L-glutamate  (cytosol)
   Genes: SEED_fig_6666666_289261_peg_869

5. Methylmalonate semialdehyde dehydrogenase  acylating
   CoA + NAD+ + S Methylmalonate semialdehyde => CO2 + NADH + Propanoyl-CoA  (cytosol)

6. Ornithine carbamoyltransferase, EC 2.1.3.3
   Carbamoyl phosphate + L Ornithine <=> L-Citrulline + H+ + Phosphate  (cytosol)
   Genes: SEED_fig_6666666_289261_peg_414

7. O succinylhomoserine lyase  methanethiol, EC 4.2.99.9
   O-Succinyl-L-homoserine + Methanethiol => H+ + L-Methionine + Succinate  (cytosol)

8. L methionine S oxide reductase  H2O2
   Hydrogen peroxide + L-Methionine => H2O + L Methionine S oxide  (cytosol)
   Genes: SEED_fig_6666666_289261_peg_50

9. L methionine S oxide reductase  trdrd, EC 1.8.4.13, 1.8.4.14
   Reduced thioredoxin + L Methionine S oxide => H2O + L-Methionine + Oxidized thioredoxin  (cytosol)
   Genes: SEED_fig_6666666_289261_peg_50

10. Tryptophanase  L cysteine, EC 4.4.1.1, 4.4.1.28, 4.4.1.8
   L-Cysteine + H2O => H+ + Hydrogen sulfide + Ammonium + Pyruvate  (cytosol)
   Genes: SEED_fig_6666666_289261_peg_1713

Subsystem: Amino acids and related molecules